Bile acid recycling in Homo sapiens
Subsystem of blankName (saracardoso/Metabolic_Models), a genome-scale metabolic model of Homo sapiens. It holds 33 reactions and 16 genes.

reaction | equation | compartment | EC | gene rule | PMID
MAR01847 | H2O + sulfoglycolithocholate → glycolithocholate + H+ + sulfate | cytosol | 3.1.6.2 | STS | 1606923, 10049998 Closed in the default model.
MAR01848 | AMP + choloyl-CoA + PPi ⇌ ATP + cholate + CoA | endoplasmic reticulum | 6.2.1.7 | SLC27A5 or SLC27A2 | 10749848, 10884298, 438652
MAR01875 | cholate [extracellular] + GSH [cytosol] + HCO3- [cytosol] ⇌ cholate [cytosol] + GSH [extracellular] + HCO3- [extracellular] | several | - | SLC7A9 or SLCO1A2 or SLCO1B3 | 11076394, 11076396, 14579113
MAR01885 | glycocholate [extracellular] + HCO3- [cytosol] + S-glutathionyl-ethacrynic acid [cytosol] ⇌ glycocholate [cytosol] + HCO3- [extracellular] + S-glutathionyl-ethacrynic acid [extracellular] | several | - | SLC7A9 or SLCO1A2 or SLCO1B3 | 11076394, 11076396, 14579113
MAR01868 | ATP [cytosol] + glycocholate [cytosol] + H2O [cytosol] → ADP [cytosol] + glycocholate [extracellular] + H+ [cytosol] + Pi [cytosol] | several | - | ABCB11 or ABCC3 or ABCC4 or SLC51A or SLC51B or ABCC11 | 12663868, 17404808, 11076396 Closed in the default model.
MAR01862 | glycocholate [extracellular] + Na+ [extracellular] → glycocholate [cytosol] + Na+ [cytosol] | several | - | SLC10A1 or SLC10A2 | 15297262 Closed in the default model.
MAR01863 | glycocholate [extracellular] + 2 Na+ [extracellular] → glycocholate [cytosol] + 2 Na+ [cytosol] | several | - | SLC10A1 or SLC10A2 | 11076396, 11819755, 17404808, 6384004 Closed in the default model.
MAR01876 | glycocholate [extracellular] + GSH [cytosol] + HCO3- [cytosol] → glycocholate [cytosol] + GSH [extracellular] + HCO3- [extracellular] | several | - | SLC7A9 or SLCO1A2 or SLCO1B3 | 11076394, 11076396, 14579113 Closed in the default model.
MAR01887 | chenodiol [extracellular] + HCO3- [cytosol] + S-glutathionyl-2-4-dinitrobenzene [cytosol] ⇌ chenodiol [cytosol] + HCO3- [extracellular] + S-glutathionyl-2-4-dinitrobenzene [extracellular] | several | - | SLC7A9 or SLCO1A2 or SLCO1B3 | 11076394, 11076396, 14579113
MAR01853 | ATP [cytosol] + chenodiol [cytosol] + H2O [cytosol] → ADP [cytosol] + chenodiol [extracellular] + H+ [cytosol] + Pi [cytosol] | several | - | ABCC2 or ABCC1 | 14716480, 15209530, 15297262 Closed in the default model.
MAR01864 | chenodiol [extracellular] + 2 Na+ [extracellular] → chenodiol [cytosol] + 2 Na+ [cytosol] | several | - | SLC10A1 or SLC10A2 | 11076396, 11819755, 17404808, 6384004 Closed in the default model.
MAR01888 | chenodiol [extracellular] + HCO3- [cytosol] + S-glutathionyl-ethacrynic acid [cytosol] ⇌ chenodiol [cytosol] + HCO3- [extracellular] + S-glutathionyl-ethacrynic acid [extracellular] | several | - | SLC7A9 or SLCO1A2 or SLCO1B3 | 11076394, 11076396, 14579113
MAR01886 | chenodiol [extracellular] + glutathionyl-leukotriene C4 [cytosol] + HCO3- [cytosol] → chenodiol [cytosol] + glutathionyl-leukotriene C4 [extracellular] + HCO3- [extracellular] | several | - | SLC7A9 or SLCO1A2 or SLCO1B3 | 11076394, 11076396, 14579113 Closed in the default model.
MAR01883 | glutathionyl-leukotriene C4 [cytosol] + glycocholate [extracellular] + HCO3- [cytosol] → glutathionyl-leukotriene C4 [extracellular] + glycocholate [cytosol] + HCO3- [extracellular] | several | - | SLC7A9 or SLCO1A2 or SLCO1B3 | 11076394, 11076396, 14579113 Closed in the default model.
MAR01884 | glycocholate [extracellular] + HCO3- [cytosol] + S-glutathionyl-2-4-dinitrobenzene [cytosol] → glycocholate [cytosol] + HCO3- [extracellular] + S-glutathionyl-2-4-dinitrobenzene [extracellular] | several | - | SLC7A9 or SLCO1A2 or SLCO1B3 | 11076394, 11076396, 14579113 Closed in the default model.
MAR01880 | cholate [extracellular] + glutathionyl-leukotriene C4 [cytosol] + HCO3- [cytosol] → cholate [cytosol] + glutathionyl-leukotriene C4 [extracellular] + HCO3- [extracellular] | several | - | SLC7A9 or SLCO1A2 or SLCO1B3 | 11076394, 11076396, 14579113 Closed in the default model.
MAR01881 | cholate [extracellular] + HCO3- [cytosol] + S-glutathionyl-2-4-dinitrobenzene [cytosol] → cholate [cytosol] + HCO3- [extracellular] + S-glutathionyl-2-4-dinitrobenzene [extracellular] | several | - | SLC7A9 or SLCO1A2 or SLCO1B3 | 11076394, 11076396, 14579113 Closed in the default model.
MAR01882 | cholate [extracellular] + HCO3- [cytosol] + S-glutathionyl-ethacrynic acid [cytosol] → cholate [cytosol] + HCO3- [extracellular] + S-glutathionyl-ethacrynic acid [extracellular] | several | - | SLC7A9 or SLCO1A2 or SLCO1B3 | 11076394, 11076396, 14579113 Closed in the default model.
MAR01896 | ATP [cytosol] + bilirubin-bisglucuronoside [cytosol] + H2O [cytosol] → ADP [cytosol] + bilirubin-bisglucuronoside [extracellular] + H+ [cytosol] + Pi [cytosol] | several | - | ABCC2 or ABCC1 or ABCC3 | 16983557, 16847695 Closed in the default model.
MAR01865 | 2 Na+ [extracellular] + taurocholate [extracellular] → 2 Na+ [cytosol] + taurocholate [cytosol] | several | - | SLC10A1 or SLC10A2 | 11076396, 11819755, 17404808, 6384004 Closed in the default model.
MAR01870 | ATP [cytosol] + H2O [cytosol] + taurocholate [cytosol] → ADP [cytosol] + H+ [cytosol] + Pi [cytosol] + taurocholate [extracellular] | several | - | ABCB11 or ABCC3 or ABCC4 or SLC51A or SLC51B or ABCC11 | 12663868, 17404808, 11076396 Closed in the default model.
MAR01877 | GSH [cytosol] + HCO3- [cytosol] + taurocholate [extracellular] → GSH [extracellular] + HCO3- [extracellular] + taurocholate [cytosol] | several | - | SLC7A9 or SLCO1A2 or SLCO1B3 | 11076394, 11076396, 14579113 Closed in the default model.
MAR01889 | glutathionyl-leukotriene C4 [cytosol] + HCO3- [cytosol] + taurocholate [extracellular] → glutathionyl-leukotriene C4 [extracellular] + HCO3- [extracellular] + taurocholate [cytosol] | several | - | SLC7A9 or SLCO1A2 or SLCO1B3 | 11076394, 11076396, 14579113 Closed in the default model.
MAR01890 | HCO3- [cytosol] + S-glutathionyl-2-4-dinitrobenzene [cytosol] + taurocholate [extracellular] → HCO3- [extracellular] + S-glutathionyl-2-4-dinitrobenzene [extracellular] + taurocholate [cytosol] | several | - | SLC7A9 or SLCO1A2 or SLCO1B3 | 11076394, 11076396, 14579113 Closed in the default model.
MAR01891 | HCO3- [cytosol] + S-glutathionyl-ethacrynic acid [cytosol] + taurocholate [extracellular] → HCO3- [extracellular] + S-glutathionyl-ethacrynic acid [extracellular] + taurocholate [cytosol] | several | - | SLC7A9 or SLCO1A2 or SLCO1B3 | 11076394, 11076396, 14579113 Closed in the default model.
MAR01866 | 2 Na+ [extracellular] + taurochenodeoxycholate [extracellular] → 2 Na+ [cytosol] + taurochenodeoxycholate [cytosol] | several | - | SLC10A1 or SLC10A2 | 11076396, 11819755, 17404808, 6384004 Closed in the default model.
MAR01872 | ATP [cytosol] + H2O [cytosol] + taurochenodeoxycholate [cytosol] → ADP [cytosol] + H+ [cytosol] + Pi [cytosol] + taurochenodeoxycholate [extracellular] | several | - | ABCB11 or ABCC1 or ABCC3 or ABCC4 or SLC51A or SLC51B | 12663868, 17404808, 11076396 Closed in the default model.
MAR01879 | GSH [cytosol] + HCO3- [cytosol] + taurochenodeoxycholate [extracellular] → GSH [extracellular] + HCO3- [extracellular] + taurochenodeoxycholate [cytosol] | several | - | SLC7A9 or SLCO1A2 or SLCO1B3 | 11076394, 11076396, 14579113 Closed in the default model.
MAR01892 | glutathionyl-leukotriene C4 [cytosol] + HCO3- [cytosol] + taurochenodeoxycholate [extracellular] → glutathionyl-leukotriene C4 [extracellular] + HCO3- [extracellular] + taurochenodeoxycholate [cytosol] | several | - | SLC7A9 or SLCO1A2 or SLCO1B3 | 11076394, 11076396, 14579113 Closed in the default model.
MAR01893 | HCO3- [cytosol] + S-glutathionyl-2-4-dinitrobenzene [cytosol] + taurochenodeoxycholate [extracellular] → HCO3- [extracellular] + S-glutathionyl-2-4-dinitrobenzene [extracellular] + taurochenodeoxycholate [cytosol] | several | - | SLC7A9 or SLCO1A2 or SLCO1B3 | 11076394, 11076396, 14579113 Closed in the default model.
MAR01894 | HCO3- [cytosol] + S-glutathionyl-ethacrynic acid [cytosol] + taurochenodeoxycholate [extracellular] → HCO3- [extracellular] + S-glutathionyl-ethacrynic acid [extracellular] + taurochenodeoxycholate [cytosol] | several | - | SLC7A9 or SLCO1A2 or SLCO1B3 | 11076394, 11076396, 14579113 Closed in the default model.
MAR01867 | glycochenodeoxycholate [extracellular] + 2 Na+ [extracellular] → glycochenodeoxycholate [cytosol] + 2 Na+ [cytosol] | several | - | SLC10A1 or SLC10A2 | 11076396, 11819755, 17404808, 6384004 Closed in the default model.
MAR01874 | ATP [cytosol] + glycochenodeoxycholate [cytosol] + H2O [cytosol] → ADP [cytosol] + glycochenodeoxycholate [extracellular] + H+ [cytosol] + Pi [cytosol] | several | - | ABCB11 or ABCC3 or ABCC4 or SLC51A or SLC51B | 12663868, 17404808, 11076396 Closed in the default model.